Path2Models BMID000000140402: Lysine degradation
Organism: Clostridium sticklandii (strain ATCC 12662 / DSM 519 / JCM 1433 / NCIB 10654)
10 reactions and 14 genes.
The model assigns no subsystems; reactions are grouped by the KEGG pathway of their KEGG reaction, so a group may be only a fragment of its pathway. Arrows are two-way because the pipeline did not curate directions.

1. Acetyl-CoA:acetyl-CoA C-acetyltransferase, EC 2.3.1.16, 2.3.1.9
   CoA + acetoacetyl-CoA(4-) <=> 2 acetyl-CoA(4-)  (intracellular)
   Genes: CLOST_1134

2. L-Lysine 2,3-aminomutase, EC 5.4.3.2
   L-lysinium(1+) <=> (3S)-3,6-diammoniohexanoate  (intracellular)
   Genes: CLOST_1382 or MetaCyc_GJE9_1431_MONOMER

3. (3S)-3,6-Diaminohexanoate 5,6-aminomutase, EC 5.4.3.3
   (3S)-3,6-diammoniohexanoate <=> (3S,5S)-3,5-diammoniohexanoate  (intracellular)
   Genes: CLOST_1379 or MetaCyc_GJE9_1428_MONOMER

4. L-erythro-3,5-diaminohexanoate:NAD+ oxidoreductase (deaminating), EC 1.4.1.11, 1.4.1.-
   H(+) + NADH(2-) + NH4(+) + (5S)-5-amino-3-oxohexanoic acid zwitterion <=> (3S,5S)-3,5-diammoniohexanoate + H2O + NAD(+)  (intracellular)
   Genes: MetaCyc_GJE9_1432_MONOMER

5. Butanoyl-CoA:(acceptor) 2,3-oxidoreductase, EC 1.3.1.44, 1.3.8.1, 1.3.99.2
   H(+) + NADH(2-) + crotonoyl-CoA(4-) <=> butanoyl-CoA + NAD(+)  (intracellular)
   Genes: CLOST_1135

6. (S)-3-Hydroxybutanoyl-CoA:NAD+ oxidoreductase, EC 1.1.1.157, 1.1.1.211, 1.1.1.35
   H(+) + NADH(2-) + acetoacetyl-CoA(4-) <=> (S)-3-hydroxybutanoyl-CoA(4-) + NAD(+)  (intracellular)
   Genes: CLOST_0196 or CLOST_1133

7. (S)-3-Hydroxybutanoyl-CoA hydro-lyase, EC 4.2.1.-, 4.2.1.116, 4.2.1.17, 4.2.1.55
   H2O + crotonoyl-CoA(4-) <=> (S)-3-hydroxybutanoyl-CoA(4-)  (intracellular)
   Genes: CLOST_1132 or MetaCyc_GJE9_204_MONOMER

8. L-lysine carboxy-lyase (cadaverine-forming), EC 4.1.1.18
   H(+) + L-lysinium(1+) <=> CO(2) + cadaverine  (intracellular)
   Genes: MetaCyc_GJE9_867_MONOMER

9. L-3-Aminobutyryl-CoA ammonia-lyase, EC 4.3.1.14
   NH4(+) + crotonoyl-CoA(4-) <=> L-3-aminobutanoyl-CoA(3-)  (intracellular)
   Genes: MetaCyc_GJE9_1434_MONOMER

10. D-2,6-Diaminohexanoic acid 5,6-aminomutase, EC 5.4.3.4
   D-lysinium(1+) <=> 2,5-diammoniohexanoate  (intracellular)
   Genes: MetaCyc_GJE9_1427_MONOMER or MetaCyc_GJE9_1428_MONOMER